# Vitamin B6 metabolism - Treponema pallidum Fribourg-Blanc
KEGG pathway tpb00750
Organism: Treponema pallidum Fribourg-Blanc (Prokaryotes > Bacteria > Spirochaetota > Treponema)
Derived from the reference map by orthology, which does not show that the pathway is active here.
Class: Metabolism > Metabolism of cofactors and vitamins

Reactions:
* Pyridoxal => Pyridoxal phosphate. ATP + Pyridoxal <=> ADP + Pyridoxal phosphate (R00174, EC 2.7.1.35). Catalysed by pyridoxine kinase: thiD (TPFB_0115).
* Pyridoxine => Pyridoxine phosphate. ATP + Pyridoxine <=> ADP + Pyridoxine phosphate (R01909, EC 2.7.1.35). Catalysed by pyridoxine kinase: thiD.
* Pyridoxamine => Pyridoxamine phosphate. ATP + Pyridoxamine <=> ADP + Pyridoxamine phosphate (R02493, EC 2.7.1.35). Catalysed by pyridoxine kinase: thiD.
